Metabolic pathways - Populus trichocarpa (black cottonwood) (part 12 of 13)
KEGG pathway pop01100
Organism: Populus trichocarpa (black cottonwood) (Eukaryotes > Plants > Eudicots > Willow family)
Derived from the reference map by orthology, which does not show that the pathway is active here.

Further reactions:
Phosphatidylethanolamine <=> Phosphatidylserine. Phosphatidylethanolamine + L-Serine <=> Phosphatidylserine + Ethanolamine (R07376, EC 2.7.8.29). Catalysed by phosphatidylserine synthase 2: 7475554, 7482863.
CDP-diacylglycerol <=> Phosphatidylglycerophosphate. CDP-diacylglycerol + sn-Glycerol 3-phosphate <=> CMP + Phosphatidylglycerophosphate (R01801, EC 2.7.8.5). Catalysed by CDP-diacylglycerol---glycerol-3-phosphate 3-phosphatidyltransferase: 7469782, 7489616.
Phosphatidylglycerophosphate <=> Phosphatidylglycerol. Phosphatidylglycerophosphate + H2O <=> Phosphatidylglycerol + Orthophosphate (R02029, EC 3.1.3.27). Catalysed by phosphatidylglycerophosphatase: 7480730.
CDP-diacylglycerol + Phosphatidylglycerol <=> Cardiolipin. Phosphatidylglycerol + CDP-diacylglycerol <=> Cardiolipin + CMP (R02030, EC 2.7.8.41). Catalysed by cardiolipin synthase (CMP-forming): 7479068.
D-Glucose 6-phosphate <=> D-Glucose. ATP + D-Glucose <=> ADP + D-Glucose 6-phosphate (R00299, EC 2.7.1.1). Catalysed by hexokinase: 7461567, 7465544, 7470585, 7478513, 7482338, 7493962.
D-Glucose 6-phosphate <=> D-Fructose 6-phosphate (R00771, EC 5.3.1.9). Catalysed by glucose-6-phosphate isomerase: 7461813, 7483947.
D-Glucose 6-phosphate <=> 1D-myo-Inositol 3-phosphate (R07324, EC 5.5.1.4). Catalysed by myo-inositol-1-phosphate synthase: 7456922, 7477098.
Lactosylceramide <=> Glucosylceramide. Lactosylceramide + H2O <=> Glucosylceramide + D-Galactose (R03355, EC 3.2.1.23). Catalysed by beta-galactosidase: 7460240, 7476845; beta-galactosidase: 18096813.
Lactosylceramide sulfate <=> Gangliotriaosylceramide-II3 sulfate. Gangliotriaosylceramide-II3 sulfate + H2O <=> Lactosylceramide sulfate + N-Acetyl-D-galactosamine (R12963, EC 3.2.1.52). Catalysed by hexosaminidase: 18095014, 18095016, 7458608, 7462126.
Glutathione <=> Cys-Gly. Glutathione + H2O <=> Cys-Gly + L-Glutamate (R00494, EC 3.4.19.13). Catalysed by gamma-glutamyltranspeptidase / glutathione hydrolase / leukotriene-C4 hydrolase: 18107664, 7467706, 7477120.
Cys-Gly <=> Glycine + L-Cysteine. Cys-Gly + H2O <=> L-Cysteine + Glycine (R00899, EC 3.4.11.1, 3.4.11.2). Catalysed by leucyl aminopeptidase: 7485245, 7493395; aminopeptidase N: 18109358, 7458184, 7472758.
Glutathione <=> (5-L-Glutamyl)-L-amino acid. Glutathione + L-Amino acid <=> Cys-Gly + (5-L-Glutamyl)-L-amino acid (R01262, EC 2.3.2.2). Catalysed by gamma-glutamyltranspeptidase / glutathione hydrolase / leukotriene-C4 hydrolase: 18107664, 7467706, 7477120.
(5-L-Glutamyl)-L-amino acid <=> 5-Oxoproline. (5-L-Glutamyl)-L-amino acid <=> 5-Oxoproline + L-Amino acid (R03749, EC 4.3.2.9). Catalysed by gamma-glutamylcyclotransferase, plant: 18100791, 18107563, 7469146.
Glutathione <=> R-S-Glutathione. RX + Glutathione <=> Halide + R-S-Glutathione (R03522, EC 2.5.1.18). Catalysed by glutathione S-transferase: 112323232, 112323309, 112323310, 112323589, 112327473, 112327694, 112328944, 112328959, 127903918, 127904017, 18095525, 18096455, 18096456, 18096457, 18097566, 18098066, 18100253, 18101623, 18102327, 18102359, 18102450, 18102470, 18103438, 18106533, 18106555, 18108801, 18109264, 18109391, 18109626, 18109968, 18109969, 7453740, 7454450, 7457899, 7459169, 7459174, 7459527, 7460011, 7460012, 7460016, 7460361, 7462470, 7465855, 7467597, 7472773, 7477018, 7479618, 7480906, 7487421, 7490605, 7490614, 7491027, 7491313, 7491378, 7493601, 7493873, 7494660, 7496893; glutathione dehydrogenase/transferase: 18099386, 7469797, 7489598.
R-S-Glutathione <=> R-S-Cysteinylglycine. R-S-Glutathione + H2O <=> R-S-Cysteinylglycine + L-Glutamate (R03916, EC 2.3.2.2). Catalysed by gamma-glutamyltranspeptidase / glutathione hydrolase / leukotriene-C4 hydrolase: 18107664, 7467706, 7477120.
R-S-Cysteinylglycine <=> S-Substituted L-cysteine. R-S-Cysteinylglycine + H2O <=> S-Substituted L-cysteine + Glycine (R04951, EC 3.4.11.1, 3.4.11.2). Catalysed by leucyl aminopeptidase: 7485245, 7493395; aminopeptidase N: 18109358, 7458184, 7472758.
Glutathione disulfide <=> Glutathione. 2 Glutathione + NADP+ <=> Glutathione disulfide + NADPH + H+ (R00115, EC 1.8.1.7). Catalysed by glutathione reductase (NADPH): 7462504, 7493204, 7496065.
Glutathione disulfide <=> Glutathione. Hydrogen peroxide + 2 Glutathione <=> Glutathione disulfide + 2 H2O (R00274, EC 1.11.1.9). Catalysed by glutathione peroxidase: 7465857, 7468695, 7472772, 7479317, 7491769.
Glutathione disulfide <=> Glutathione. 2 Glutathione + ROOH <=> Glutathione disulfide + H2O + ROH (R12578, EC 1.11.1.27). Catalysed by peroxiredoxin 6: 7498229.
Paragloboside <=> IV4Gala-nLc4-Cer. UDP-D-galactose + Paragloboside <=> UDP + IV4Gala-nLc4-Cer (R11375, EC 2.4.1.228). Catalysed by lactosylceramide 4-alpha-galactosyltransferase: 7485449, 7487351, 7487465, 7494355.
Dolichyl diphosphate <=> Dolichyl phosphate. Dolichyl diphosphate + H2O <=> Dolichyl phosphate + Orthophosphate (R01004, EC 3.6.1.43). Catalysed by dolichyldiphosphatase: 18100223, 7467612.
Peptide <=> L-Proline. Peptide + H2O <=> L-Proline + Peptide (R00135, EC 3.4.11.5). Catalysed by proline iminopeptidase: 7470774.
Pyridoxal <=> Pyridoxal phosphate. Pyridoxal phosphate + H2O <=> Pyridoxal + Orthophosphate (R00173, EC 3.1.3.74). Catalysed by pyridoxal phosphate phosphatase PHOSPHO2: 18096733, 7469093, 7476647.
P1,P3-Bis(5'-adenosyl) triphosphate <=> ADP. P1,P3-Bis(5'-adenosyl) triphosphate + H2O <=> ADP + AMP (R00187, EC 3.6.1.29). Catalysed by bis(5'-adenosyl)-triphosphatase: 7464753, 7494644.
L-Asparagine <=> L-Aspartate. L-Asparagine + H2O <=> L-Aspartate + Ammonia (R00485, EC 3.5.1.1). Catalysed by L-asparaginase / beta-aspartyl-peptidase: 18103728, 7462862, 7496928.
Formamide <=> Ammonia. Formamide + H2O <=> Formate + Ammonia (R00524, EC 3.5.1.49). Catalysed by formamidase: 7476417.
L-Asparagine <=> L-Aspartate. ATP + L-Aspartate + L-Glutamine + H2O <=> AMP + Diphosphate + L-Asparagine + L-Glutamate (R00578, EC 6.3.5.4). Catalysed by asparagine synthase (glutamine-hydrolysing): 7454859, 7471507, 7496783.
ITP <=> IDP. ITP + H2O <=> IDP + Orthophosphate (R00719, EC 3.6.1.5). Catalysed by apyrase: 18098053, 7478588, 7481587, 7498171; apyrase: 18109412, 7469858, 7469860, 7489644.
IDP <=> IMP. IDP + H2O <=> IMP + Orthophosphate (R00961, EC 3.6.1.5). Catalysed by apyrase: 18098053, 7478588, 7481587, 7498171; apyrase: 18109412, 7469858, 7469860, 7489644.
ITP <=> IMP. ITP + H2O <=> IMP + Diphosphate (R00720, EC 3.6.1.66). Catalysed by XTP/dITP diphosphohydrolase: 7478275, 7496075.
ITP <=> IDP. ATP + IDP <=> ADP + ITP (R00722, EC 2.7.4.6). Catalysed by nucleoside-diphosphate kinase: 7453922, 7458369, 7492795, 7497848.
Ethanol <=> Acetaldehyde. Ethanol + NADP+ <=> Acetaldehyde + NADPH + H+ (R00746, EC 1.1.1.2). Catalysed by alcohol dehydrogenase (NADP+): 18106247, 7462627, 7471468, 7486524, 7487280, 7496647.
Ethanol <=> Acetaldehyde. Ethanol + NAD+ <=> Acetaldehyde + NADH + H+ (R00754, EC 1.1.1.1). Catalysed by alcohol dehydrogenase: 18103462, 7489086, 7490826; S-(hydroxymethyl)glutathione dehydrogenase / alcohol dehydrogenase: 7461480, 7464412, 7484069, 7491072, 7496883; alcohol dehydrogenase class-P: 112328255, 112328256, 18099028, 18099029, 18100910, 18109540, 7466418, 7485070.
2-(alpha-Hydroxyethyl)thiamine diphosphate <=> Acetaldehyde. Acetaldehyde + Thiamin diphosphate <=> 2-(alpha-Hydroxyethyl)thiamine diphosphate (R00755, EC 4.1.1.1). Catalysed by pyruvate decarboxylase: 18106430, 7460369, 7468064, 7472319, 7476349.
Sucrose 6'-phosphate <=> UDP-glucose. UDP-glucose + D-Fructose 6-phosphate <=> UDP + Sucrose 6'-phosphate (R00766, EC 2.4.1.14). Catalysed by sucrose-phosphate synthase: 18099919, 18107084, 18111090, 7458381, 7461652, 7477753.
D-Sorbitol <=> D-Fructose. D-Sorbitol + NAD+ <=> D-Fructose + NADH + H+ (R00875, EC 1.1.1.14). Catalysed by L-iditol 2-dehydrogenase: 7481618, 7482148.
Dolichyl phosphate D-mannose <=> GDP-mannose + Dolichyl phosphate. GDP-mannose + Dolichyl phosphate <=> GDP + Dolichyl phosphate D-mannose (R01009, EC 2.4.1.83). Catalysed by dolichol-phosphate mannosyltransferase: 7485637, 7496860; dolichol phosphate-mannose biosynthesis regulatory protein: 18094131; dolichol-phosphate mannosyltransferase subunit 3: 7471159.
D-Ribose <=> D-Ribose 5-phosphate. ATP + D-Ribose <=> ADP + D-Ribose 5-phosphate (R01051, EC 2.7.1.15). Catalysed by ribokinase: 7462306.
ADP-ribose <=> D-Ribose 5-phosphate. ADP-ribose + H2O <=> AMP + D-Ribose 5-phosphate (R01054, EC 3.6.1.13, 3.6.1.53). Catalysed by manganese-dependent ADP-ribose/CDP-alcohol diphosphatase: 7484431; ADP-ribose/FAD diphosphatase: 7455643, 7483972.
L-Asparagine <=> 3-Cyano-L-alanine. L-Asparagine <=> 3-Cyano-L-alanine + H2O (R01267, EC 3.5.5.4, 4.2.1.65). Catalysed by beta-cyano-L-alanine hydratase/nitrilase: 18098088, 7465247, 7466016.
Nicotinamide-beta-riboside <=> Nicotinamide. Nicotinamide-beta-riboside + H2O <=> Nicotinamide + D-Ribose (R01273, EC 3.2.2.3). Catalysed by uridine nucleosidase: 7454915, 7469533.
2-Oxosuccinamate <=> Oxaloacetate. 2-Oxosuccinamate + H2O <=> Oxaloacetate + Ammonia (R00348, EC 3.5.1.3). Catalysed by omega-amidase: 7462234.
Acyl-[acyl-carrier protein] <=> trans-2,3-Dehydroacyl-[acyl-carrier protein]. Acyl-[acyl-carrier protein] + NADP+ <=> trans-2,3-Dehydroacyl-[acyl-carrier protein] + NADPH + H+ (R01404, EC 1.3.1.10, 1.3.1.-). Catalysed by enoyl-[acyl-carrier protein] reductase I: 127905084, 7455770, 7461391, 7483981; mitochondrial enoyl-[acyl-carrier protein] reductase / trans-2-enoyl-CoA reductase: 18095021.
1,4-beta-D-Xylan <=> D-Xylose. D-Xylose + 1,4-beta-D-Xylan <=> 1,4-beta-D-Xylan + H2O (R01433, EC 3.2.1.37). Catalysed by xylan 1,4-beta-xylosidase: 18095176, 7473018, 7480784, 7485036.
D-Xylose <=> D-Xylulose (R01432, EC 5.3.1.5). Catalysed by xylose isomerase: 7488994.
alpha-D-Xylose 1-phosphate <=> UDP-D-xylose. UTP + alpha-D-Xylose 1-phosphate <=> Diphosphate + UDP-D-xylose (R01471, EC 2.7.7.64). Catalysed by UDP-sugar pyrophosphorylase: 7467856.
Deoxycytidine <=> dCMP. dCMP + H2O <=> Deoxycytidine + Orthophosphate (R01664, EC 3.1.3.5, 3.1.3.89). Catalysed by 5'/3'-nucleotidase: 18096798, 18102519, 7485728; 5'-deoxynucleotidase: 7465985, 7485934.
Butanoic acid <=> Butanoyl-CoA. ATP + Butanoic acid + CoA <=> AMP + Diphosphate + Butanoyl-CoA (R01176, EC 6.2.1.2). Catalysed by acetate/butyrate---CoA ligase: 7471118.
Pyridoxal <=> Pyridoxine. Pyridoxine + NADP+ <=> Pyridoxal + NADPH + H+ (R01708, EC 1.1.1.65). Catalysed by pyridoxine 4-dehydrogenase: 7464517.
Pyridoxal <=> Pyridoxamine. Pyridoxamine + H2O + Oxygen <=> Pyridoxal + Ammonia + Hydrogen peroxide (R01710, EC 1.4.3.5). Catalysed by pyridoxamine 5'-phosphate oxidase: 7457409, 7492788.
Pyridoxal <=> Pyridoxine. Pyridoxine + Oxygen <=> Pyridoxal + Hydrogen peroxide (R01711, EC 1.4.3.5). Catalysed by pyridoxamine 5'-phosphate oxidase: 7457409, 7492788.
(R)-S-Lactoylglutathione <=> (R)-Lactate. (R)-S-Lactoylglutathione + H2O <=> Glutathione + (R)-Lactate (R01736, EC 3.1.2.6). Catalysed by hydroxyacylglutathione hydrolase: 18106881, 18108355, 7491738.
ADP-ribose <=> alpha-D-Ribose 1-phosphate. ADP-ribose + H2O <=> alpha-D-Ribose 1-phosphate + AMP (R01885, EC 3.6.1.21). Catalysed by ADP-sugar diphosphatase: 7465820.
D-Glucosamine <=> D-Glucosamine 6-phosphate. ATP + D-Glucosamine <=> ADP + D-Glucosamine 6-phosphate (R01961, EC 2.7.1.1). Catalysed by hexokinase: 7461567, 7465544, 7470585, 7478513, 7482338, 7493962.
Imidazole-4-acetaldehyde <=> Imidazole-4-acetate. Imidazole-4-acetaldehyde + NAD+ + H2O <=> Imidazole-4-acetate + NADH + H+ (R04065, EC 1.2.1.3). Catalysed by aldehyde dehydrogenase (NAD+): 18095692, 7453761, 7460961, 7466457, 7479170, 7480051, 7480157, 7481430, 7483487; aldehyde dehydrogenase family 7 member A1: 7475079, 7477690.
5alpha-Pregnane-3,20-dione <=> Progesterone. 5alpha-Pregnane-3,20-dione + NADP+ <=> Progesterone + NADPH + H+ (R02208, EC 1.3.1.22). Catalysed by 3-oxo-5-alpha-steroid 4-dehydrogenase 3 / polyprenol reductase: 7463988, 7477843.
Arachidonate <=> Phosphatidylcholine. Phosphatidylcholine + H2O <=> 1-Acyl-sn-glycero-3-phosphocholine + Arachidonate (R01317, EC 3.1.1.4). Catalysed by secretory phospholipase A2: 7470103, 7485480; TAG lipase / steryl ester hydrolase / phospholipase A2 / LPA acyltransferase: 7464118, 7473582.
Nicotinamide-beta-riboside <=> Nicotinamide D-ribonucleotide. Nicotinamide D-ribonucleotide + H2O <=> Nicotinamide-beta-riboside + Orthophosphate (R02323, EC 3.1.3.5). Catalysed by 5'/3'-nucleotidase: 18096798, 18102519, 7485728.
Nicotinamide D-ribonucleotide <=> NAD+. NAD+ + H2O <=> AMP + Nicotinamide D-ribonucleotide (R00103, EC 3.6.1.22, 3.6.1.9). Catalysed by ectonucleotide pyrophosphatase/phosphodiesterase family member 1/3: 18107690, 7484671; NAD+ diphosphatase: 18107655, 7497632.
Nicotinamide D-ribonucleotide <=> NAD+. ATP + Nicotinamide D-ribonucleotide <=> Diphosphate + NAD+ (R00137, EC 2.7.7.1, 2.7.7.18). Catalysed by nicotinamide mononucleotide adenylyltransferase: 18098778, 7481759.
Deoxycytidine <=> Deoxyuridine. Deoxycytidine + H2O <=> Deoxyuridine + Ammonia (R02485, EC 3.5.4.5). Catalysed by cytidine deaminase: 18107692, 7484670.
Deoxyuridine <=> dUMP. ATP + Deoxyuridine <=> ADP + dUMP (R02099, EC 2.7.1.21). Catalysed by thymidine kinase: 18099758, 18106026, 7458262.
Deoxyuridine <=> dUMP. dUMP + H2O <=> Deoxyuridine + Orthophosphate (R02102, EC 3.1.3.5, 3.1.3.89). Catalysed by 5'/3'-nucleotidase: 18096798, 18102519, 7485728; 5'-deoxynucleotidase: 7465985, 7485934.
Cinnamaldehyde <=> Cinnamoyl-CoA. Cinnamaldehyde + CoA + NADP+ <=> Cinnamoyl-CoA + NADPH + H+ (R02506, EC 1.2.1.44). Catalysed by cinnamoyl-CoA reductase: 112325957, 18094264, 7493223.
Cinnamoyl-CoA <=> trans-Cinnamate. ATP + trans-Cinnamate + CoA <=> AMP + Diphosphate + Cinnamoyl-CoA (R02255, EC 6.2.1.12). Catalysed by 4-coumarate--CoA ligase: 18100511, 18103805, 18107395, 18108773, 7454535, 7454537, 7454694, 7455782, 7460544, 7462820, 7469843, 7477039, 7488981, 7491889, 7494541.
(R)-S-Lactoylglutathione <=> Methylglyoxal. (R)-S-Lactoylglutathione <=> Glutathione + Methylglyoxal (R02530, EC 4.4.1.5). Catalysed by lactoylglutathione lyase: 18098236, 18100421, 7462929, 7466825, 7488931, 7491165.
Prostaglandin F2alpha <=> Prostaglandin E2. Prostaglandin F2alpha + NADP+ <=> Prostaglandin E2 + NADPH + H+ (R02581, EC 1.1.1.184, 1.1.1.189). Catalysed by carbonyl reductase 1: 18104597, 7457587, 7484898.
Prostaglandin E2 <=> Prostaglandin H2. Prostaglandin H2 <=> Prostaglandin E2 (R02265, EC 5.3.99.3). Catalysed by microsomal prostaglandin-E synthase 2: 18105559, 7493490, 7493986; cytosolic prostaglandin-E synthase: 7468746.
N-Trimethyl-2-aminoethylphosphonate <=> CMP-N-trimethyl-2-aminoethylphosphonate. CTP + N-Trimethyl-2-aminoethylphosphonate <=> Diphosphate + CMP-N-trimethyl-2-aminoethylphosphonate (R02590, EC 2.7.7.15). Catalysed by choline-phosphate cytidylyltransferase: 18094638, 7455848, 7458479, 7461969.
beta-D-Fructose 2,6-bisphosphate <=> beta-D-Fructose 6-phosphate. beta-D-Fructose 2,6-bisphosphate + H2O <=> beta-D-Fructose 6-phosphate + Orthophosphate (R02731, EC 3.1.3.46). Catalysed by 6-phosphofructo-2-kinase / fructose-2,6-biphosphatase 3: 7454849, 7496790.
beta-D-Fructose 6-phosphate <=> alpha-D-Glucose 6-phosphate. alpha-D-Glucose 6-phosphate <=> beta-D-Fructose 6-phosphate (R02740, EC 5.3.1.9). Catalysed by glucose-6-phosphate isomerase: 7461813, 7483947.
2-Deoxy-D-ribose 5-phosphate <=> Deoxyribose. 2-Deoxy-D-ribose 5-phosphate + ADP <=> Deoxyribose + ATP (R02750, EC 2.7.1.15). Catalysed by ribokinase: 7462306.
3-Oxoacyl-[acyl-carrier protein] <=> (3R)-3-Hydroxyacyl-[acyl-carrier protein]. (3R)-3-Hydroxyacyl-[acyl-carrier protein] + NADP+ <=> 3-Oxoacyl-[acyl-carrier protein] + NADPH + H+ (R02767, EC 1.1.1.100). Catalysed by 3-oxoacyl-[acyl-carrier protein] reductase: 18108234, 7453591, 7460034, 7480928, 7489673, 7489674.
(3R)-3-Hydroxyacyl-[acyl-carrier protein] <=> trans-2,3-Dehydroacyl-[acyl-carrier protein]. (3R)-3-Hydroxyacyl-[acyl-carrier protein] <=> trans-2,3-Dehydroacyl-[acyl-carrier protein] + H2O (R10208, EC 4.2.1.59). Catalysed by 3-hydroxyacyl-[acyl-carrier-protein] dehydratase: 7461544.
UDPMurNAc(oyl-L-Ala-D-gamma-Glu-L-Lys-D-Ala-D-Ala) <=> MurAc(oyl-L-Ala-D-gamma-Glu-L-Lys-D-Ala-D-Ala)-diphospho-undecaprenol. UDPMurNAc(oyl-L-Ala-D-gamma-Glu-L-Lys-D-Ala-D-Ala) + di-trans,poly-cis-Undecaprenyl phosphate <=> UMP + MurAc(oyl-L-Ala-D-gamma-Glu-L-Lys-D-Ala-D-Ala)-diphospho-undecaprenol (R05629, EC 2.7.8.13). Catalysed by phospho-N-acetylmuramoyl-pentapeptide-transferase: 7497064.
MurAc(oyl-L-Ala-D-gamma-Glu-L-Lys-D-Ala-D-Ala)-diphospho-undecaprenol <=> Undecaprenyl-diphospho-N-acetylmuramoyl-(N-acetylglucosamine)-L-alanyl-gamma-D-glutamyl-L-lysyl-D-alanyl-D-alanine. MurAc(oyl-L-Ala-D-gamma-Glu-L-Lys-D-Ala-D-Ala)-diphospho-undecaprenol + UDP-N-acetyl-alpha-D-glucosamine <=> Undecaprenyl-diphospho-N-acetylmuramoyl-(N-acetylglucosamine)-L-alanyl-gamma-D-glutamyl-L-lysyl-D-alanyl-D-alanine + UDP (R05662, EC 2.4.1.227). Catalysed by UDP-N-acetylglucosamine--N-acetylmuramyl-(pentapeptide) pyrophosphoryl-undecaprenol N-acetylglucosamine transferase: 7486753.
XTP <=> Xanthosine 5'-phosphate. XTP + H2O <=> Xanthosine 5'-phosphate + Diphosphate (R02720, EC 3.6.1.66). Catalysed by XTP/dITP diphosphohydrolase: 7478275, 7496075.
Tropine <=> Tropinone. Tropine + NADP+ <=> Tropinone + NADPH + H+ (R02832, EC 1.1.1.206). Catalysed by tropinone reductase I: 18109558, 7465086, 7467561, 7473873, 7480348, 7485684, 7487271, 7487272.
Pantetheine <=> Pantetheine 4'-phosphate. ATP + Pantetheine <=> ADP + Pantetheine 4'-phosphate (R02971, EC 2.7.1.33). Catalysed by type II pantothenate kinase: 7460779, 7473222.
Leukotriene B4 <=> Leukotriene A4. Leukotriene A4 + H2O <=> Leukotriene B4 (R03057, EC 3.3.2.6). Catalysed by leukotriene-A4 hydrolase: 7457893, 7458629.
3-Mercaptolactate <=> Mercaptopyruvate. 3-Mercaptolactate + NAD+ <=> Mercaptopyruvate + NADH + H+ (R03104, EC 1.1.1.27). Catalysed by L-lactate dehydrogenase: 18093976.
Kaempferol <=> Dihydrokaempferol. Dihydrokaempferol + 2-Oxoglutarate + Oxygen <=> Kaempferol + Succinate + CO2 + H2O (R03126, EC 1.14.20.6). Catalysed by flavonol synthase: 18097776, 18109811, 7458869, 7495105.
4-Trimethylammoniobutanal <=> 4-Trimethylammoniobutanoate. 4-Trimethylammoniobutanal + NAD+ + H2O <=> 4-Trimethylammoniobutanoate + NADH + H+ (R03283, EC 1.2.1.3). Catalysed by aldehyde dehydrogenase (NAD+): 18095692, 7453761, 7460961, 7466457, 7479170, 7480051, 7480157, 7481430, 7483487; aldehyde dehydrogenase family 7 member A1: 7475079, 7477690.
1D-myo-Inositol 3,4,5,6-tetrakisphosphate <=> 1D-myo-Inositol 1,3,4,5,6-pentakisphosphate. ATP + 1D-myo-Inositol 3,4,5,6-tetrakisphosphate <=> ADP + 1D-myo-Inositol 1,3,4,5,6-pentakisphosphate (R03479, EC 2.7.1.134). Catalysed by inositol-1,3,4-trisphosphate 5/6-kinase / inositol-tetrakisphosphate 1-kinase: 18094146, 18108288, 7469654, 7489780, 7491867.
2-Hydroxyglutarate <=> 2-Oxoglutarate. 2-Hydroxyglutarate + FAD <=> 2-Oxoglutarate + FADH2 (R03534, EC 1.1.99.2). Catalysed by 2-hydroxyglutarate dehydrogenase: 7495656.
3'-AMP <=> Adenosine. 3'-AMP + H2O <=> Adenosine + Orthophosphate (R01562, EC 3.1.3.6). Catalysed by 5'/3'-nucleotidase: 18096798, 18102519, 7485728.
3'-UMP <=> Uridine. 3'-UMP + H2O <=> Uridine + Orthophosphate (R01877, EC 3.1.3.6). Catalysed by 5'/3'-nucleotidase: 18096798, 18102519, 7485728.
Cyanate <=> Carbamate. Cyanate + H+ + HCO3- <=> CO2 + Carbamate (R03546, EC 4.2.1.104). Catalysed by cyanate lyase: 7459980.
Carbamate <=> Carbamoyl phosphate. ATP + Carbamate <=> ADP + Carbamoyl phosphate (R01395, EC 6.3.5.5). Catalysed by carbamoyl-phosphate synthase large subunit: 7475373; carbamoyl-phosphate synthase small subunit: 18094578, 7461992.
L-Selenocysteine <=> L-Alanine + Hydrogen selenide. L-Selenocysteine + Reduced acceptor <=> Hydrogen selenide + L-Alanine + Acceptor (R03599, EC 4.4.1.16). Catalysed by cysteine desulfurase / selenocysteine lyase: 7454888.
(9Z,11E)-(13S)-13-Hydroperoxyoctadeca-9,11-dienoic acid <=> Linoleate. Linoleate + Oxygen <=> (9Z,11E)-(13S)-13-Hydroperoxyoctadeca-9,11-dienoic acid (R03626, EC 1.13.11.12). Catalysed by lipoxygenase: 18094302, 18094717, 7463375, 7475684, 7477038, 7489299, 7494782, 7496048, 7496049, 7496589, 7497340.
Linoleate <=> Phosphatidylcholine. Phosphatidylcholine + H2O <=> 1-Acyl-sn-glycero-3-phosphocholine + Linoleate (R07064, EC 3.1.1.4). Catalysed by secretory phospholipase A2: 7470103, 7485480; TAG lipase / steryl ester hydrolase / phospholipase A2 / LPA acyltransferase: 7464118, 7473582.
Glutaminyl-tRNA <=> L-Glutamine. ATP + L-Glutamine + tRNA(Gln) <=> AMP + Diphosphate + Glutaminyl-tRNA (R03652, EC 6.1.1.18). Catalysed by glutaminyl-tRNA synthetase: 18102565, 7482845.
Aminoacetone <=> Methylglyoxal. Aminoacetone + H2O + Oxygen <=> Methylglyoxal + Ammonia + Hydrogen peroxide (R02529, EC 1.4.3.21). Catalysed by primary-amine oxidase: 18094397, 7453796, 7458050, 7473402, 7474212, 7474213, 7474214, 7477811, 7492380.
Phylloquinone <=> Phylloquinol. Phylloquinone + NADH + H+ <=> Phylloquinol + NAD+ (R03816, EC 1.6.5.2). Catalysed by NAD(P)H dehydrogenase (quinone): 18095863, 18099309, 18102134, 7468571, 7469978, 7470905, 7478016, 7494311, 7497031.
Tryparedoxin <=> Tryparedoxin disulfide. 2'-Deoxyribonucleoside diphosphate + Tryparedoxin disulfide + H2O <=> Ribonucleoside diphosphate + Tryparedoxin (R08363, EC 1.17.4.1). Catalysed by ribonucleoside-diphosphate reductase subunit M1: 7457154, 7469236, 7486350; ribonucleoside-diphosphate reductase subunit M2: 18107206, 7456235, 7481626.
Protein lysine <=> Protein N6-methyl-L-lysine. Protein lysine + S-Adenosyl-L-methionine <=> Protein N6-methyl-L-lysine + S-Adenosyl-L-homocysteine (R03875, EC 2.1.1.354, 2.1.1.355, 2.1.1.356, 2.1.1.357, 2.1.1.368, 2.1.1.369, 2.1.1.60). Catalysed by [histone H3]-lysine9 N-trimethyltransferase EHMT: 18096889, 7458012, 7462391, 7475430, 7480897; [histone H3]-lysine4/36 N-trimethyltransferase SMYD: 7460935; [histone H3]-lysine27 N-trimethyltransferase EZH2: 7455428, 7481403; [histone H3]-lysine36 N-dimethyltransferase SETMAR: 7482375; calmodulin-lysine N-methyltransferase: 18101090; [histone H3]-lysine4 N-trimethyltransferase ATXR3: 18107017, 7486054; [histone H3]-lysine9 N-dimethyltransferase: 18099790, 7462819, 7463781, 7476804; [histone H3]-lysine27 N-methyltransferase: 18099012, 7464288, 7464531, 7485065.
Protein N6-methyl-L-lysine <=> Protein N6,N6-dimethyl-L-lysine. S-Adenosyl-L-methionine + Protein N6-methyl-L-lysine <=> S-Adenosyl-L-homocysteine + Protein N6,N6-dimethyl-L-lysine (R04866, EC 2.1.1.354, 2.1.1.355, 2.1.1.356, 2.1.1.357, 2.1.1.368, 2.1.1.60). Catalysed by [histone H3]-lysine9 N-trimethyltransferase EHMT: 18096889, 7458012, 7462391, 7475430, 7480897; [histone H3]-lysine4/36 N-trimethyltransferase SMYD: 7460935; [histone H3]-lysine27 N-trimethyltransferase EZH2: 7455428, 7481403; [histone H3]-lysine36 N-dimethyltransferase SETMAR: 7482375; calmodulin-lysine N-methyltransferase: 18101090; [histone H3]-lysine4 N-trimethyltransferase ATXR3: 18107017, 7486054; [histone H3]-lysine9 N-dimethyltransferase: 18099790, 7462819, 7463781, 7476804.
Protein N6,N6-dimethyl-L-lysine <=> Protein N6,N6,N6-trimethyl-L-lysine. S-Adenosyl-L-methionine + Protein N6,N6-dimethyl-L-lysine <=> S-Adenosyl-L-homocysteine + Protein N6,N6,N6-trimethyl-L-lysine (R04867, EC 2.1.1.354, 2.1.1.355, 2.1.1.356, 2.1.1.60). Catalysed by [histone H3]-lysine9 N-trimethyltransferase EHMT: 18096889, 7458012, 7462391, 7475430, 7480897; [histone H3]-lysine4/36 N-trimethyltransferase SMYD: 7460935; [histone H3]-lysine27 N-trimethyltransferase EZH2: 7455428, 7481403; calmodulin-lysine N-methyltransferase: 18101090; [histone H3]-lysine4 N-trimethyltransferase ATXR3: 18107017, 7486054.
Glutaminyl-tRNA <=> L-Glutamyl-tRNA(Gln). Glutaminyl-tRNA + L-Glutamate + Orthophosphate + ADP <=> L-Glutamyl-tRNA(Gln) + L-Glutamine + ATP + H2O (R03905, EC 6.3.5.7). Catalysed by aspartyl-tRNA(Asn)/glutamyl-tRNA(Gln) amidotransferase subunit A: 18107748; aspartyl-tRNA(Asn)/glutamyl-tRNA(Gln) amidotransferase subunit B: 7480895; aspartyl-tRNA(Asn)/glutamyl-tRNA(Gln) amidotransferase subunit C: 18107597.
1,4-beta-D-Xylan <=> UDP-D-xylose. UDP-D-xylose + 1,4-beta-D-Xylan <=> UDP + 1,4-beta-D-Xylan (R03928, EC 2.4.2.24). Catalysed by 1,4-beta-D-xylan synthase: 7478856, 7491280.
3'-CMP <=> Cytidine. 3'-CMP + H2O <=> Cytidine + Orthophosphate (R02370, EC 3.1.3.6). Catalysed by 5'/3'-nucleotidase: 18096798, 18102519, 7485728.
3-Hydroxyisovaleryl-CoA <=> 3-Methylcrotonyl-CoA. 3-Hydroxyisovaleryl-CoA <=> 3-Methylcrotonyl-CoA + H2O (R04137, EC 4.2.1.17). Catalysed by enoyl-CoA hydratase: 7485829, 7485897.
Globoside <=> alpha-D-Galactosyl-(1->4)-beta-D-galactosyl-(1->4)-beta-D-glucosyl-(1<->1)-ceramide. alpha-D-Galactosyl-(1->4)-beta-D-galactosyl-(1->4)-beta-D-glucosyl-(1<->1)-ceramide + N-Acetyl-D-galactosamine <=> Globoside + H2O (R04184, EC 3.2.1.52). Catalysed by hexosaminidase: 18095014, 18095016, 7458608, 7462126.
alpha-D-Galactosyl-(1->4)-beta-D-galactosyl-(1->4)-beta-D-glucosyl-(1<->1)-ceramide <=> Lactosylceramide. alpha-D-Galactosyl-(1->4)-beta-D-galactosyl-(1->4)-beta-D-glucosyl-(1<->1)-ceramide + H2O <=> D-Galactose + Lactosylceramide (R03618, EC 3.2.1.22). Catalysed by alpha-galactosidase: 18107910, 7455227, 7455509, 7459809, 7490809.
(2S,3S)-3-Hydroxy-2-methylbutanoyl-CoA <=> 2-Methylbut-2-enoyl-CoA. (2S,3S)-3-Hydroxy-2-methylbutanoyl-CoA <=> 2-Methylbut-2-enoyl-CoA + H2O (R04204, EC 4.2.1.17). Catalysed by enoyl-CoA hydratase: 7485829, 7485897.
2-Methylbut-2-enoyl-CoA <=> (S)-2-Methylbutanoyl-CoA. (S)-2-Methylbutanoyl-CoA + Acceptor <=> 2-Methylbut-2-enoyl-CoA + Reduced acceptor (R03172, EC 1.3.8.7). Catalysed by acyl-CoA dehydrogenase: 18096529, 7496669.
2-Aminoethylphosphonate <=> CMP-2-aminoethylphosphonate. CTP + 2-Aminoethylphosphonate <=> Diphosphate + CMP-2-aminoethylphosphonate (R04247, EC 2.7.7.14). Catalysed by ethanolamine-phosphate cytidylyltransferase: 18100047, 7474707, 7482627, 7490464.
CMP-2-aminoethylphosphonate <=> Diacylglyceryl-2-aminoethylphosphonate. CMP-2-aminoethylphosphonate + 1,2-Diacyl-sn-glycerol <=> CMP + Diacylglyceryl-2-aminoethylphosphonate (R04920, EC 2.7.8.1). Catalysed by ethanolaminephosphotransferase: 127905699, 7485925, 7489388.
O-1-Alk-1-enyl-2-acyl-sn-glycero-3-phosphoethanolamine <=> 1-Alkenyl-2-acylglycerol. O-1-Alk-1-enyl-2-acyl-sn-glycero-3-phosphoethanolamine + H2O <=> 1-Alkenyl-2-acylglycerol + Ethanolamine phosphate (R07381, EC 3.1.4.3). Catalysed by phospholipase C: 7463132, 7475026, 7478536, 7480121, 7484478, 7493879.
O-1-Alk-1-enyl-2-acyl-sn-glycero-3-phosphoethanolamine <=> 1-Alkenyl-2-acylglycerol. O-1-Alk-1-enyl-2-acyl-sn-glycero-3-phosphoethanolamine + CMP <=> 1-Alkenyl-2-acylglycerol + CDP-ethanolamine (R07384, EC 2.7.8.1). Catalysed by ethanolaminephosphotransferase: 127905699, 7485925, 7489388.
O-1-Alk-1-enyl-2-acyl-sn-glycero-3-phosphoethanolamine <=> 2-Acyl-1-(1-alkenyl)-sn-glycero-3-phosphate. O-1-Alk-1-enyl-2-acyl-sn-glycero-3-phosphoethanolamine + H2O <=> 2-Acyl-1-(1-alkenyl)-sn-glycero-3-phosphate + Ethanolamine (R07385, EC 3.1.4.4). Catalysed by phospholipase D1/2: 18096711, 18096739, 18101895, 7468635, 7468855, 7470100, 7475119, 7477219, 7478921, 7480751, 7483104, 7485622, 7490921, 7494030, 7496896, 7496922; phospholipase D3/4: 7458420.
Phosphatidylinositol-3,4,5-trisphosphate <=> 1-Phosphatidyl-D-myo-inositol 4,5-bisphosphate. Phosphatidylinositol-3,4,5-trisphosphate + H2O <=> 1-Phosphatidyl-D-myo-inositol 4,5-bisphosphate + Orthophosphate (R04513, EC 3.1.3.67). Catalysed by phosphatidylinositol-3,4,5-trisphosphate 3-phosphatase and dual-specificity protein phosphatase PTEN: 7462591, 7467872, 7490054, 7492057.
D-Galactosyl-N-acetyl-D-galactosaminyl-(N-acetylneuraminyl)-D-galactosyl-D-glucosylceramide <=> N-Acetyl-D-galactosaminyl-(N-acetylneuraminyl)-D-galactosyl-D-glucosylceramide. D-Galactosyl-N-acetyl-D-galactosaminyl-(N-acetylneuraminyl)-D-galactosyl-D-glucosylceramide + H2O <=> N-Acetyl-D-galactosaminyl-(N-acetylneuraminyl)-D-galactosyl-D-glucosylceramide + D-Galactose (R04633, EC 3.2.1.23). Catalysed by beta-galactosidase: 18096813.
N-Acetyl-D-galactosaminyl-(N-acetylneuraminyl)-D-galactosyl-D-glucosylceramide <=> GM3. N-Acetyl-D-galactosaminyl-(N-acetylneuraminyl)-D-galactosyl-D-glucosylceramide + H2O <=> GM3 + N-Acetyl-D-galactosamine (R04586, EC 3.2.1.52). Catalysed by hexosaminidase: 18095014, 18095016, 7458608, 7462126.
5-Hydroxyindoleacetaldehyde <=> 5-Hydroxyindoleacetate. 5-Hydroxyindoleacetaldehyde + NAD+ + H2O <=> 5-Hydroxyindoleacetate + H+ + NADH (R04903, EC 1.2.1.3). Catalysed by aldehyde dehydrogenase (NAD+): 18095692, 7453761, 7460961, 7466457, 7479170, 7480051, 7480157, 7481430, 7483487; aldehyde dehydrogenase family 7 member A1: 7475079, 7477690.
